One subsystem of blankName (saracardoso/Metabolic_Models), a genome-scale metabolic model of Homo sapiens: 230 reactions and 97 genes (part 2 of 2).

117. MAR01693, EC 1.14.13.15
   3alpha,7alpha-dihydroxy-5beta-cholestan-26-al + NADPH + O2 -> 3alpha,7alpha-dihydroxy-5beta-cholestanate + H2O + NADP+  (mitochondria)
   Genes: CYP27A1
   Evidence: PMID 1708392, 9660774 Closed in the default model.

118. RE1807M, EC 1.14.13.67
   3alpha,7alpha-dihydroxy-5beta-cholestan-26-al + H2O + NADP+ -> 3alpha,7alpha-dihydroxy-5beta-cholestanate + 2 H+ + NADPH  (mitochondria)
   Genes: CYP27A1
   Evidence: PMID 9660774 Closed in the default model.

119. 5-Beta-Cytochrome P450, Family 27, Subfamily A, Polypeptide 1, EC 1.14.13.15
   5beta-cholestane-3alpha,7alpha,26-triol + H+ + NADPH + O2 -> 3alpha,7alpha-dihydroxy-5beta-cholestan-26-al + 2 H2O + NADP+  (mitochondria)
   Genes: CYP27A1 Closed in the default model.

120. RE1804M, EC 1.5.3.11
   5beta-cholestane-3alpha,7alpha,26-triol + NAD+ -> 3alpha,7alpha-dihydroxy-5beta-cholestan-26-al + H+ + NADH  (mitochondria)
   Genes: CYP27A1
   Evidence: PMID 9660774 Closed in the default model.

121. MAR01687, EC 1.14.15.15
   5beta-cholestane-3alpha,7alpha-diol + H+ + NADPH + O2 -> 5beta-cholestane-3alpha,7alpha,27-triol + H2O + NADP+  (mitochondria)
   Genes: CYP27A1
   Evidence: PMID 11454857 Closed in the default model.

122. MAR01689, EC 1.14.15.15
   5beta-cholestane-3alpha,7alpha,27-triol + NAD+ -> 3alpha,7alpha-dihydroxy-5beta-cholestan-27-al + H+ + NADH  (mitochondria)
   Genes: CYP27A1
   Evidence: PMID 9660774 Closed in the default model.

123. MAR01691, EC 1.14.13.15
   3alpha,7alpha-dihydroxy-5beta-cholestan-27-al + H2O + NADP+ -> 3alpha,7alpha-dihydroxy-5beta-cholestanate + 2 H+ + NADPH  (mitochondria)
   Genes: CYP27A1
   Evidence: PMID 9660774 Closed in the default model.

124. MAR01699, EC 6.2.1.28, 6.2.1.7
   3alpha,7alpha-dihydroxy-5beta-cholestanate + ATP + CoA -> 25(R)DHCA-CoA + AMP + PPi  (endoplasmic reticulum)
   Genes: SLC27A5 or SLC27A2
   Evidence: PMID 10198260, 12543708, 3183523 Closed in the default model.

125. MAR01700, EC 6.2.1.28, 6.2.1.7
   3alpha,7alpha-dihydroxy-5beta-cholestanate + ATP + CoA -> 25(R)DHCA-CoA + AMP + PPi  (peroxisome)
   Genes: SLC27A5 or SLC27A2
   Evidence: PMID 10198260, 12543708, 3183523 Closed in the default model.

126. MAR01703, EC 5.1.99.4
   25(R)DHCA-CoA -> 25(S)DHCA-CoA  (peroxisome)
   Genes: AMACR
   Evidence: PMID 7649182, 11060344, 10655068 Closed in the default model.

127. MAR01704, EC 1.17.99.3
   25(S)DHCA-CoA + O2 -> 3alpha,7alpha-dihydroxy-5beta-cholest-24-enoyl-CoA + H2O2  (peroxisome)
   Genes: ACOX2
   Evidence: PMID 8943006, 8387517 Closed in the default model.

128. MAR01706, EC 4.2.1.107
   3alpha,7alpha-dihydroxy-5beta-cholest-24-enoyl-CoA + H2O -> (24R,25R)3alpha,7alpha,24-trihydroxy-5beta-cholestanoyl-CoA  (peroxisome)
   Genes: ACAA1 and EHHADH and HSD17B4
   Evidence: PMID 8902629 Closed in the default model.

129. MAR01708, EC 4.2.1.107
   (24R,25R)3alpha,7alpha,24-trihydroxy-5beta-cholestanoyl-CoA + NAD+ -> 3alpha,7alpha-dihydroxy-24-oxo-5beta-cholestanoyl coa + H+ + NADH  (peroxisome)
   Genes: ACAA1 and EHHADH and HSD17B4
   Evidence: PMID 8902629 Closed in the default model.

130. MAR01710, EC 2.3.1.176, 2.3.1.154
   3alpha,7alpha-dihydroxy-24-oxo-5beta-cholestanoyl coa + CoA -> chenodeoxycholoyl-CoA + propanoyl-CoA  (peroxisome)
   Genes: ACAA1 or SCP2 or MYO5B
   Evidence: PMID 1703300, 10706581 Closed in the default model.

131. MAR01720, EC 2.3.1.65
   chenodeoxycholoyl-CoA + taurine -> CoA + taurochenodeoxycholate  (peroxisome)
   Genes: BAAT
   Evidence: PMID 12810727, 6884990 Closed in the default model.

132. Bile Acid Coenzyme A: Amino Acid N-Acyltransferase, EC 2.3.1.65
   chenodeoxycholoyl-CoA + glycine -> CoA + glycochenodeoxycholate  (peroxisome)
   Genes: BAAT Closed in the default model.

133. Hydroxysteroid (17-Beta) Dehydrogenase 4
   (24R,25R)3alpha,7alpha,24-trihydroxy-5beta-cholestanoyl-CoA + 2 H+ + 2 NADPH + O2 -> 3alpha,7alpha-dihydroxy-5beta-cholest-24-enoyl-CoA + 3 H2O + 2 NADP+  (peroxisome)
   Genes: HSD17B4 Closed in the default model.

134. Acyl-Coenzyme A Oxidase 2, Branched Chain, EC 1.3.3.6
   3alpha,7alpha-dihydroxy-5beta-cholest-24-enoyl-CoA + FADH2 + 0.5 O2 -> (24R,25R)3alpha,7alpha,24-trihydroxy-5beta-cholestanoyl-CoA + FAD  (peroxisome)
   Genes: ACOX2
   Evidence: PMID 11181649 Closed in the default model.

135. Peroxisomal Thiolase 2, EC 2.7.7.4
   7 3alpha,7alpha-dihydroxy-5beta-cholest-24-enoyl-CoA + 3 CO2 + 8 CoA + 2 H2O -> 8 propanoyl-CoA + 7 Chenodeoxyglycocholoyl Coenzyme A  (peroxisome)
   Genes: SCP2
   Evidence: PMID 1703300

136. Bile Acid Coenzyme A: Amino Acid N-Acyltransferase, EC 2.3.1.65
   glycine + Chenodeoxyglycocholoyl Coenzyme A -> CoA + glycochenodeoxycholate  (peroxisome)
   Genes: BAAT

137. Alpha-Methylacyl Coenzyme A Racemase (Reductase), EC 5.1.99.4
   25(R)DHCA-CoA + 0.5 O2 -> 3alpha,7alpha-dihydroxy-5beta-cholest-24-enoyl-CoA + H2O  (peroxisome)
   Genes: AMACR

138. Propionyl Coenzyme A C2-Trimethyltridecanoyltransferase, EC 2.3.1.154
   25(R)DHCA-CoA + CoA + O2 -> chenodeoxycholoyl-CoA + H2O + propanoyl-CoA  (peroxisome)
   Genes: SCP2
   Evidence: PMID 10706581

139. MAR01727, EC 6.2.1.7
   AMP + chenodeoxycholoyl-CoA + PPi -> ATP + chenodiol + CoA  (endoplasmic reticulum)
   Genes: SLC27A5 or SLC27A2
   Evidence: PMID 10749848, 10884298, 15026425, 438652, 6173037 Closed in the default model.

140. MAR01735, EC 1.14.13.98
   cholesterol + H+ + NADPH + O2 -> 24-hydroxycholesterol + H2O + NADP+  (cytosol)
   Genes: CYP46A1
   Evidence: PMID 14640697, 10377398

141. MAR01737, EC 1.14.13.99
   24-hydroxycholesterol + H+ + NADPH + O2 -> cholest-5-ene-3beta,7alpha,24(S)-triol + H2O + NADP+  (cytosol)
   Genes: CYP39A1
   Evidence: PMID 10748047 Closed in the default model.

142. MAR01738, EC 1.1.1.181
   cholest-5-ene-3beta,7alpha,24(S)-triol + NAD+ -> 4-cholesten-7alpha,24(S)-diol-3-one + H+ + NADH  (cytosol)
   Genes: HSD3B7
   Evidence: PMID 12679481, 11067870 Closed in the default model.

143. MAR01739, EC 1.14.13.95
   4-cholesten-7alpha,24(S)-diol-3-one + H+ + NADPH + O2 -> 4-cholesten-7alpha,12alpha,24(S)-triol-3-one + H2O + NADP+  (cytosol)
   Genes: CYP8B1
   Evidence: PMID 10051404 Closed in the default model.

144. MAR01740, EC 1.3.1.3
   4-cholesten-7alpha,12alpha,24(S)-triol-3-one + H+ + NADPH -> 5beta-cholestan-7alpha,12alpha,24(S)-triol-3-one + NADP+  (cytosol)
   Genes: AKR1D1
   Evidence: PMID 7508385 Closed in the default model.

145. MAR01742, EC 1.1.1.50
   5beta-cholestan-7alpha,12alpha,24(S)-triol-3-one + H+ + NADPH -> 5beta-cholestan-3alpha,7alpha,12alpha,24(S)-tetrol + NADP+  (cytosol)
   Genes: AKR1C4
   Evidence: PMID 11158055 Closed in the default model.

146. MAR01741, EC 1.3.1.3
   4-cholesten-7alpha,24(S)-diol-3-one + H+ + NADPH -> 5beta-cholestan-7alpha,24(S)-diol-3-one + NADP+  (cytosol)
   Genes: AKR1D1
   Evidence: PMID 7508385 Closed in the default model.

147. MAR01743, EC 1.1.1.50
   5beta-cholestan-7alpha,24(S)-diol-3-one + H+ + NADPH -> 5beta-cholestan-3alpha,7alpha,24(S)-triol + NADP+  (cytosol)
   Genes: AKR1C4
   Evidence: PMID 11158055 Closed in the default model.

148. MAR01746, EC 1.14.13.15
   5beta-cholestan-3alpha,7alpha,12alpha,24(S)-tetrol + H+ + NADPH + O2 -> 5beta-cholestan-3alpha,7alpha,12alpha,24(S),27-pentol + H2O + NADP+  (mitochondria)
   Genes: CYP27A1
   Evidence: PMID 1708392, 2019602, 9660774 Closed in the default model.

149. MAR01748, EC 1.14.13.15
   5beta-cholestan-3alpha,7alpha,12alpha,24(S),27-pentol + H+ + NADPH + O2 -> 3alpha,7alpha,12alpha,24(S)-tetrahydroxy-5beta-cholestan-27-al + 2 H2O + NADP+  (mitochondria)
   Genes: CYP27A1
   Evidence: PMID 1708392, 9660774 Closed in the default model.

150. MAR01750, EC 1.14.13.15
   3alpha,7alpha,12alpha,24(S)-tetrahydroxy-5beta-cholestan-27-al + NADPH + O2 -> H2O + NADP+ + tetraHCA  (mitochondria)
   Genes: CYP27A1
   Evidence: PMID 1708392, 9660774 Closed in the default model.

151. MAR01747, EC 1.14.13.15
   5beta-cholestan-3alpha,7alpha,24(S)-triol + H+ + NADPH + O2 -> 5beta-cholestan-3alpha,7alpha,24(S),27-tetrol + H2O + NADP+  (mitochondria)
   Genes: CYP27A1
   Evidence: PMID 1708392, 2019602, 9660774 Closed in the default model.

152. MAR01749, EC 1.14.13.15
   5beta-cholestan-3alpha,7alpha,24(S),27-tetrol + H+ + NADPH + O2 -> 3alpha,7alpha,24(S)-trihydroxy-5beta-cholestan-27-al + 2 H2O + NADP+  (mitochondria)
   Genes: CYP27A1
   Evidence: PMID 1708392, 9660774 Closed in the default model.

153. MAR01751, EC 1.14.13.15
   3alpha,7alpha,24(S)-trihydroxy-5beta-cholestan-27-al + NADPH + O2 -> 3,7,24THCA + H2O + NADP+  (mitochondria)
   Genes: CYP27A1
   Evidence: PMID 1708392, 9660774 Closed in the default model.

154. MAR01754, EC 6.2.1.7
   ATP + CoA + tetraHCA -> 25(R)TetraHCA-CoA + AMP + PPi  (cytosol)
   Genes: SLC27A5 or SLC27A2
   Evidence: PMID 10479480, 10749848, 11980911 Closed in the default model.

155. MAR01756, EC 6.2.1.7
   3,7,24THCA + ATP + CoA -> 3,7,24THCA-CoA + AMP + PPi  (cytosol)
   Genes: SLC27A5 or SLC27A2
   Evidence: PMID 10479480, 10749848, 11980911 Closed in the default model.

156. MAR01760, EC 5.1.99.4
   25(R)TetraHCA-CoA -> (24R,25R)3alpha,7alpha,12alpha,24-tetrahydroxy-5beta-cholestanoyl-CoA  (peroxisome)
   Genes: AMACR
   Evidence: PMID 7649182, 11060344, 10655068 Closed in the default model.

157. MAR01761, EC 5.1.99.4
   3,7,24THCA-CoA -> (24R,25R)3alpha,7alpha,24-trihydroxy-5beta-cholestanoyl-CoA  (peroxisome)
   Genes: AMACR
   Evidence: PMID 7649182, 11060344, 10655068 Closed in the default model.

158. MAR01762, EC 1.14.13.15
   cholesterol + H+ + NADPH + O2 -> 27-hydroxycholesterol + H2O + NADP+  (mitochondria)
   Genes: CYP27A1
   Evidence: PMID 1708392 Closed in the default model.

159. MAR01765, EC 1.14.13.100
   27-hydroxycholesterol + H+ + NADPH + O2 -> cholest-5-ene-3beta,7alpha,27-triol + H2O + NADP+  (cytosol)
   Genes: CYP7B1
   Evidence: PMID 10588945 Closed in the default model.

160. MAR01766, EC 1.1.1.181
   cholest-5-ene-3beta,7alpha,27-triol + NAD+ -> 4-cholesten-7alpha,27-diol-3-one + H+ + NADH  (cytosol)
   Genes: HSD3B7
   Evidence: PMID 12679481, 11067870 Closed in the default model.

161. MAR01767, EC 1.14.13.95
   4-cholesten-7alpha,27-diol-3-one + H+ + NADPH + O2 -> 4-cholesten-7alpha,12alpha,27-triol-3-one + H2O + NADP+  (cytosol)
   Genes: CYP8B1
   Evidence: PMID 10051404 Closed in the default model.

162. MAR01768, EC 1.3.1.3
   4-cholesten-7alpha,12alpha,27-triol-3-one + H+ + NADPH -> 5beta-cholestan-7alpha,12alpha,27-triol-3-one + NADP+  (cytosol)
   Genes: AKR1D1
   Evidence: PMID 7508385 Closed in the default model.

163. MAR01770, EC 1.1.1.50
   5beta-cholestan-7alpha,12alpha,27-triol-3-one + H+ + NADPH -> 5beta-cholestane-3alpha,7alpha,12alpha,26-tetrol + NADP+  (cytosol)
   Genes: AKR1C4
   Evidence: PMID 11158055 Closed in the default model.

164. MAR01769, EC 1.3.1.3
   4-cholesten-7alpha,27-diol-3-one + H+ + NADPH -> 5beta-cholestan-7alpha,27-diol-3-one + NADP+  (cytosol)
   Genes: AKR1D1
   Evidence: PMID 7508385 Closed in the default model.

165. MAR01771, EC 1.1.1.50
   5beta-cholestan-7alpha,27-diol-3-one + H+ + NADPH -> 5beta-cholestane-3alpha,7alpha,26-triol + NADP+  (cytosol)
   Genes: AKR1C4
   Evidence: PMID 11158055 Closed in the default model.

166. MAR01776, EC 1.14.99.38
   cholesterol + H+ + NADPH + O2 -> 25-hydroxycholesterol + H2O + NADP+  (endoplasmic reticulum)
   Genes: CH25H
   Evidence: PMID 9852097 Closed in the default model.

167. MAR01777, EC 1.14.13.100
   25-hydroxycholesterol + H+ + NADPH + O2 -> cholest-5-ene-3beta,7alpha,25-triol + H2O + NADP+  (endoplasmic reticulum)
   Genes: CYP7B1
   Evidence: PMID 10588945 Closed in the default model.

168. MAR01781, EC 1.14.99.38
   cholesterol + H+ + NADPH + O2 -> 20-hydroxycholesterol + H2O + NADP+  (endoplasmic reticulum)
   Genes: CH25H
   Evidence: PMID 9852097 Closed in the default model.

169. MAR01783, EC 1.1.1.145, 5.3.3.1
   20-hydroxycholesterol + NAD+ -> 7alpha-hydroxycholest-4-en-3-one + H+ + NADH  (endoplasmic reticulum)
   Genes: HSD3B1 or HSD3B2
   Evidence: PMID 11067870, 11454857, 10599696, 1401999 Closed in the default model.

170. MAR01784, EC 1.14.99.38
   cholesterol + H+ + NADPH + O2 -> 26-hydroxycholesterol + H2O + NADP+  (mitochondria)
   Genes: CH25H
   Evidence: PMID 9852097 Closed in the default model.

171. RE2814M, EC 3.5.1.14
   26-hydroxycholesterol + NAD+ -> H+ + NADH + 7alpha-hydroxycholest-4-en-3-one  (mitochondria) Closed in the default model.

172. MAR01785, EC 1.14.99.38
   cholesterol + H+ + NADPH + O2 -> 26-hydroxycholesterol + H2O + NADP+  (endoplasmic reticulum)
   Genes: CH25H
   Evidence: PMID 9852097 Closed in the default model.

173. MAR01787
   26-hydroxycholesterol + NAD+ -> 7alpha-hydroxycholest-4-en-3-one + H+ + NADH  (endoplasmic reticulum) Closed in the default model.

174. Oxysterol 7Alpha-Hydroxylase
   26-hydroxycholesterol + H+ + NADPH + O2 -> H2O + NADP+ + cholest-5-ene-3beta,7alpha,27-triol  (endoplasmic reticulum)
   Genes: CYP7B1 Closed in the default model.

175. MAR01786, EC 1.14.99.38
   cholesterol + H+ + NADPH + O2 -> 26-hydroxycholesterol + H2O + NADP+  (cytosol)
   Genes: CH25H
   Evidence: PMID 9852097

176. MAR01797, EC 1.14.13.-
   26-hydroxycholesterol + H+ + NADPH + O2 -> cholest-5-ene-3beta,7alpha,27-triol + H2O + NADP+  (cytosol)
   Genes: CYP2E1 or CYP27A1
   Evidence: PMID 11181760, 11067870, 11454857 Closed in the default model.

177. MAR01802, EC 1.14.13.-
   5beta-cholestan-3alpha,7alpha,12alpha-triol + H+ + NADPH + O2 -> 5beta-cholestane-3alpha,7alpha,12alpha,27-tetraol + H2O + NADP+  (mitochondria)
   Genes: CYP2E1 or CYP27A1
   Evidence: PMID 9660774, 9660774, 9210654 Closed in the default model.

178. MAR01810, EC 1.14.13.67
   5beta-cholestan-3alpha,7alpha,12alpha-triol + H+ + NADPH + O2 -> 5beta-cholestane-3alpha,7alpha,12alpha,25-tetrol + H2O + NADP+  (endoplasmic reticulum)
   Genes: CYP3A4
   Evidence: PMID 11454857, 9931427, 10706592 Closed in the default model.

179. MAR01811, EC 1.14.13.15
   5beta-cholestane-3alpha,7alpha,12alpha,25-tetrol + H+ + NADPH + O2 -> 5beta-cholestane-3alpha,7alpha,12alpha,24s,25-pentol + H2O + NADP+  (endoplasmic reticulum)
   Genes: CYP27A1
   Evidence: PMID 11454857 Closed in the default model.

180. MAR01813, EC 1.1.1.-
   3alpha,7alpha,12alpha,25-tetrahydroxy-5beta-cholestane-24-one + H+ + NADPH -> 5beta-cholestane-3alpha,7alpha,12alpha,24s,25-pentol + NADP+  (endoplasmic reticulum)
   Genes: HSD17B14 or HSD3B7 or DHRS2 or HTATIP2 or RDH10 or MDH1B or RDH12 or CBR4 or CTBP1 or RDH13 or BDH2 or HSD11B1L or SDR9C7 or SDR16C5 or HSD11B2 or SDR42E2 or SDR42E1 or WWOX or AKR1C1 or ADH5 or AKR1B10 or HSD17B11 or AKR1C4 or HSD17B8 or AKR1B15 or RDH14
   Evidence: PMID 9931427, 10706592 Closed in the default model.

181. MAR01831, EC 1.14.13.17
   cholate + H2O + NADP+ -> 3alpha,12alpha-dihydroxy-5beta-cholanate + H+ + NADPH + O2  (endoplasmic reticulum)
   Genes: CYP7A1
   Evidence: PMID 12393855, 11344576 Closed in the default model.

182. MAR01833, EC 6.2.1.7
   3alpha,12alpha-dihydroxy-5beta-cholanate + ATP + CoA -> AMP + deoxycholoyl-CoA + PPi  (endoplasmic reticulum)
   Genes: SLC27A5 or SLC27A2
   Evidence: PMID 6639941 Closed in the default model.

183. UDP-Glucuronosyltransferase (UGT) ER (deoxycholic acid), EC 2.4.1.17
   3alpha,12alpha-dihydroxy-5beta-cholanate + UDP-glucuronate -> UDP + Deoxycholic acid-24glucuronide, CDA-24G  (endoplasmic reticulum)
   Genes: UGT2B7 or UGT2A1
   Evidence: PMID 23756265, 21995321 Closed in the default model.

184. UDP-Glucuronosyltransferase (UGT) ER (deoxycholic acid), EC 2.4.1.17
   3alpha,12alpha-dihydroxy-5beta-cholanate + UDP-glucuronate -> UDP + Deoxycholic acid-3glucuronide, CDA-3G  (endoplasmic reticulum)
   Genes: UGT2B7 or UGT2A1
   Evidence: PMID 23756265, 21995321 Closed in the default model.

185. MAR01840, EC 1.14.13.95
   H+ + lithocholate + NADPH + O2 -> 3alpha,12alpha-dihydroxy-5beta-cholanate + H2O + NADP+  (endoplasmic reticulum)
   Genes: CYP8B1
   Evidence: PMID 11980911 Closed in the default model.

186. MAR01842, EC 6.2.1.-, 2.3.1.65
   AMP + H+ + PPi + taurolithocholate -> ATP + lithocholate + taurine  (peroxisome)
   Genes: BAAT
   Evidence: PMID 11980911, 11980911 Closed in the default model.

187. MAR01843, EC 2.8.2.14
   PAPS + taurolithocholate -> H+ + PAP + sulfotaurolithocholate  (cytosol)
   Genes: SULT2A1 Closed in the default model.

188. MAR01846, EC 2.8.2.14
   glycolithocholate + PAPS -> H+ + PAP + sulfoglycolithocholate  (cytosol)
   Genes: SULT2A1

189. MAR03908, EC 1.13.11.20
   cysteine + O2 -> 3-sulfinoalanine + 2 H+  (cytosol)
   Genes: CDO1
   Evidence: PMID 7524679

190. MAR03910, EC 4.1.1.15, 4.1.1.29
   3-sulfinoalanine + 2 H+ -> CO2 + hypotaurine  (cytosol)
   Genes: GAD1 or GAD2 or CSAD
   Evidence: PMID 1516767, 6128735, 6956856 Closed in the default model.

191. MAR08063
   2 3-sulfinoalanine + 2 H+ + O2 -> 2 L-cysteate  (cytosol)

192. MAR08065, EC 4.1.1.15, 4.1.1.29
   H+ + L-cysteate -> CO2 + taurine  (cytosol)
   Genes: GAD1 or GAD2 or CSAD

193. MAR04679, EC 1.13.11.19
   cysteamine + O2 -> H+ + hypotaurine  (cytosol)
   Genes: ADO
   Evidence: PMID 17153586, 17581819, 3657558 Closed in the default model.

194. MAR08064
   2 3-sulfinoalanine + 2 H+ + O2 -> 2 L-cysteate  (mitochondria)

195. Cytochrome P450, Family 46, Subfamily A, Polypeptide 1
   cholesterol + H+ + NADPH + O2 -> H2O + NADP+ + 24-hydroxycholesterol  (endoplasmic reticulum)
   Genes: CYP46A1 Closed in the default model.

196. Oxysterol 7-Alpha-Hydroxylase, EC 1.14.13.15
   H+ + NADPH + O2 + 24-hydroxycholesterol -> H2O + NADP+ + cholest-5-ene-3beta,7alpha,24(S)-triol  (endoplasmic reticulum)
   Genes: CYP39A1 Closed in the default model.

197. Steroid Delta-Isomerase, EC 5.3.3.1
   NAD+ + 20-hydroxycholesterol -> H+ + NADH + 7alpha-hydroxycholest-4-en-3-one  (mitochondria)
   Genes: HSD3B1 or HSD3B2
   Evidence: PMID 10599696, 11067870, 11454857, 1401999 Closed in the default model.

198. 3Alpha-Hydroxysteroid 3-Dehydrogenase (Si-Specific), EC 1.1.1.50
   5beta-cholestane-3alpha,7alpha-diol + 2 NADP+ -> 2 H+ + 2 NADPH + 7alpha-hydroxycholest-4-en-3-one  (mitochondria)
   Evidence: PMID 11454857 Closed in the default model.

199. Formation of 7-Ketolithocholate
   H+ + NADPH + O2 + Chenodeoxycholate -> 2 H2O + NADP+ + 7-Ketolithocholate  (cytosol)
   Evidence: PMID 11344576, 6631218

200. Formation of Ursodeoxycholate
   H+ + NADPH + 7-Ketolithocholate -> NADP+ + ursodeoxycholate  (cytosol)
   Evidence: PMID 11344576, 6631218

201. Formation of Ursodeoxycholyl Coa
   ATP + CoA + ursodeoxycholate -> AMP + PPi + Ursodeoxycholyl Coenzyme A  (cytosol)
   Evidence: PMID 11344576, 6631218 Closed in the default model.

202. Ursodeoxycholic acid sulfotransferase, EC 2.8.2.14
   PAPS + ursodeoxycholate -> H+ + PAP + Ursodeoxycholic acid 3-sulfate  (cytosol)
   Genes: SULT2A1
   Evidence: PMID 16949895, 19131563, 25210150

203. MAR10128
   ATP + CoA + ursodeoxycholate -> AMP + PPi + ursodeoxycholoyl-CoA  (cytosol)

204. MAR10129
   H2O + ursodeoxycholoyl-CoA -> CoA + H+ + ursodeoxycholate  (cytosol) Closed in the default model.

205. 3-dehydro-chenodehydroxycholic acid formation, EC 1.14.13.97
   H+ + NADPH + O2 + Chenodeoxycholate -> 2 H2O + NADP+ + 3-Dehydrochenodeoxychollyc acid; 7oxo-3alpha-hydroxy-5beta-cholan-24-oic acid  (cytosol)
   Genes: CYP3A4
   Evidence: PMID 15708356, 17263554 Closed in the default model.

206. UDP-Glucuronosyltransferase (UGT) (cholic acid), EC 2.4.1.17
   cholate + UDP-glucuronate -> UDP + Cholic acid-24glucuronide, CA-24G  (endoplasmic reticulum)
   Genes: UGT2A1
   Evidence: PMID 10529008, 8244999, 21995321, 23756265 Closed in the default model.

207. UDP-Glucuronosyltransferase (UGT) cytosolic (chenodeoxycholic acid), EC 2.4.1.17
   UDP-glucuronate + Chenodeoxycholate -> UDP + Chenodeoxycholic acid-24glucuronide, CDCA-24G  (cytosol)
   Genes: UGT2A3 or UGT2A1 or UGT1A3
   Evidence: PMID 17058234, 23756265, 25210150 Closed in the default model.

208. UDP-Glucuronosyltransferase (UGT) (chenodeoxycholic acid), EC 2.4.1.17
   UDP-glucuronate + Chenodeoxycholate -> UDP + Chenodeoxycholic acid-24glucuronide, CDCA-24G  (endoplasmic reticulum)
   Genes: UGT2A3 or UGT2A1 or UGT1A3
   Evidence: PMID 17058234, 23756265, 25210150 Closed in the default model.

209. UDP-Glucuronosyltransferase (UGT) cytosolic (chenodeoxycholic acid), EC 2.4.1.17
   UDP-glucuronate + Chenodeoxycholate -> UDP + Chenodeoxycholic acid-3glucuronide, CDCA-3G  (cytosol)
   Genes: UGT2A3 or UGT2B7 or UGT2A1
   Evidence: PMID 17058234, 23756265, 25210150, 16749861, 10529008 Closed in the default model.

210. UDP-Glucuronosyltransferase (UGT) ER (chenodeoxycholic acid), EC 2.4.1.17
   UDP-glucuronate + Chenodeoxycholate -> UDP + Chenodeoxycholic acid-3glucuronide, CDCA-3G  (endoplasmic reticulum)
   Genes: UGT2A3 or UGT2B7 or UGT2A1
   Evidence: PMID 17058234, 23756265, 25210150, 16749861, 10529008 Closed in the default model.

211. Chenodeoxycholic acid 6alpha-hydroxylase, EC 1.14.13.97
   H+ + NADPH + O2 + Chenodeoxycholate -> H2O + NADP+ + Hyocholic acid; gamma-Muricholate  (cytosol)
   Genes: CYP3A4
   Evidence: PMID 10216279, 17263554 Closed in the default model.

212. UDP-Glucuronosyltransferase (UGT) cytosolic (hyocholic acid), EC 2.4.1.17
   UDP-glucuronate + Hyocholic acid; gamma-Muricholate -> UDP + Hyocholic acid-24glucuronide, HCA-24G  (cytosol)
   Genes: UGT2A3 or UGT2B7 or UGT2A1
   Evidence: PMID 10529008, 8244999, 21995321, 23756265 Closed in the default model.

213. UDP-Glucuronosyltransferase (UGT) cytosolic (hyocholic acid), EC 2.4.1.17
   UDP-glucuronate + Hyocholic acid; gamma-Muricholate -> UDP + Hyocholic acid-6glucuronide, HCA-6G  (cytosol)
   Genes: UGT2B4 or UGT2B7
   Evidence: PMID 10529008, 8244999, 23756265 Closed in the default model.

214. UDP-Glucuronosyltransferase (UGT) (hyocholic acid), EC 2.4.1.17
   UDP-glucuronate + Hyocholic acid; gamma-Muricholate -> UDP + Hyocholic acid-24glucuronide, HCA-24G  (endoplasmic reticulum)
   Genes: UGT2A3 or UGT2B7 or UGT2A1
   Evidence: PMID 10529008, 8244999, 21995321, 23756265 Closed in the default model.

215. UDP-Glucuronosyltransferase (UGT) ER (hyocholic acid), EC 2.4.1.17
   UDP-glucuronate + Hyocholic acid; gamma-Muricholate -> UDP + Hyocholic acid-6glucuronide, HCA-6G  (endoplasmic reticulum)
   Genes: UGT2B4 or UGT2B7
   Evidence: PMID 10529008, 8244999, 23756265 Closed in the default model.

216. UDP-Glucuronosyltransferase (UGT) (hyodeoxycholic acid), EC 2.4.1.17
   UDP-glucuronate + hyodeoxycholate -> H+ + UDP + Hyodeoxycholic acid-24glucuronide, HDCA-24G  (endoplasmic reticulum)
   Genes: UGT2A3 or UGT2A1 or UGT1A3
   Evidence: PMID 10529008, 8244999, 21995321, 23756265 Closed in the default model.

217. UDP-Glucuronosyltransferase (UGT) ER (hyodeoxycholic acid), EC 2.4.1.17
   UDP-glucuronate + hyodeoxycholate -> H+ + UDP + Hyodeoxycholic acid-6glucuronide, HDCA-6G  (endoplasmic reticulum)
   Genes: UGT2A3 or UGT2B4 or UGT2B7 or UGT2A1
   Evidence: PMID 10529008, 8244999, 23756265 Closed in the default model.

218. UDP-Glucuronosyltransferase (UGT) ER (lithocholic acid), EC 2.4.1.17
   lithocholate + UDP-glucuronate -> UDP + Lithocholic acid-24glucuronide, CDCA-24G  (endoplasmic reticulum)
   Genes: UGT2A3 or UGT2B7 or UGT2A1 or UGT1A3
   Evidence: PMID 17058234, 23756265, 25210150 Closed in the default model.

219. UDP-Glucuronosyltransferase (UGT) ER (lithocholic acid), EC 2.4.1.17
   lithocholate + UDP-glucuronate -> UDP + Lithocholic acid-3glucuronide, CDCA-3G  (endoplasmic reticulum)
   Genes: UGT2A3 or UGT2B7 or UGT2A1
   Evidence: PMID 17058234, 23756265, 25210150, 16749861, 10529008, 21995321 Closed in the default model.

220. Taurodeoxycholic acid sulfotransferase, EC 2.8.2.14
   PAPS + taurodeoxycholate -> H+ + PAP + Taurodeoxycholic acid 3-sulfate  (cytosol)
   Genes: SULT2A1
   Evidence: PMID 16949895, 19131563, 25210150 Closed in the default model.

221. MAR10080
   ATP + CoA + alpha-muricholic acid -> AMP + PPi + alpha-muricholoyl-CoA  (cytosol)
   Evidence: PMID 17404808, 19498215 Closed in the default model.

222. MAR10092
   H2O + alpha-muricholoyl-CoA -> CoA + H+ + alpha-muricholic acid  (cytosol)
   Evidence: PMID 12810727, 6884990 Closed in the default model.

223. MAR10094, EC 6.2.1.7
   ATP + CoA + beta-muricholic acid -> AMP + PPi + beta-muricholoyl-CoA  (cytosol)
   Evidence: PMID 12810727, 6884990 Closed in the default model.

224. MAR10095
   H2O + beta-muricholoyl-CoA -> CoA + H+ + beta-muricholic acid  (cytosol)
   Evidence: PMID 12810727, 6884990 Closed in the default model.

225. MAR10097, EC 6.2.1.7
   ATP + CoA + omega-muricholic acid -> AMP + PPi + omega-muricholoyl-CoA  (cytosol)
   Evidence: PMID 12810727, 6884990 Closed in the default model.

226. MAR10098
   H2O + omega-muricholoyl-CoA -> CoA + H+ + omega-muricholic acid  (cytosol)
   Evidence: PMID 12810727, 6884990 Closed in the default model.

227. MAR10105, EC 6.2.1.7
   ATP + CoA + hyocholic acid -> AMP + PPi + hyocholoyl-CoA  (cytosol)
   Evidence: PMID 12810727, 6884990 Closed in the default model.

228. MAR10106
   H2O + hyocholoyl-CoA -> CoA + H+ + hyocholic acid  (cytosol)
   Evidence: PMID 12810727, 6884990 Closed in the default model.

229. MAR10111, EC 6.2.1.7
   ATP + CoA + dehydrocholic acid -> AMP + PPi + dehydrocholoyl-CoA  (cytosol)
   Evidence: PMID 12810727, 6884990 Closed in the default model.

230. MAR10112
   H2O + dehydrocholoyl-CoA -> CoA + H+ + dehydrocholic acid  (cytosol)
   Evidence: PMID 12810727, 6884990 Closed in the default model.

Subsystem: Bile acid biosynthesis